One subsystem of MAG1 (Sahak212/metabolic_models), a genome-scale metabolic model of an organism or community that the file does not name: 6 reactions and 3 genes.

1. 5-Methyltetrahydrofolate:L-homocysteine S-methyltransferase, EC 2.1.1.13
   Homocysteine + 5-Methyltetrahydrofolate -> L-Methionine + Tetrahydrofolate  (cytosol)
   Genes: gnl_Prokka_MAG1_2_398225_397356

2. 5,10-Methylenetetrahydrofolate:glycine hydroxymethyltransferase, EC 2.1.2.1
   H2O + Glycine + 5-10-Methylenetetrahydrofolate <-> L-Serine + Tetrahydrofolate  (cytosol)
   Genes: gnl_Prokka_MAG1_2_226955_228043

3. 5,10-methylenetetrahydromethanopterin:glycine hydroxymethyltransferase, EC 2.1.2.1
   L-Serine + H4MPT -> H2O + Glycine + 5,10-Methylenetetrahydromethanopterin  (cytosol)
   Genes: gnl_Prokka_MAG1_2_226955_228043

4. 5,10-methylenetetrahydrofolate:NADP+ oxidoreductase, EC 1.5.1.5
   NADP + 5-10-Methylenetetrahydrofolate <-> NADPH + 5-10-Methenyltetrahydrofolate  (cytosol)
   Genes: gnl_Prokka_MAG1_2_228154_228963

5. 5,10-Methenyltetrahydrofolate 5-hydrolase(decyclizing), EC 3.5.4.9
   H2O + 5-10-Methenyltetrahydrofolate <-> H+ + 10-Formyltetrahydrofolate  (cytosol)
   Genes: gnl_Prokka_MAG1_2_228154_228963

6. 5-methyltetrahydropteroyltri-L-glutamate:L-selenohomocysteine Se-methyltransferase, EC 2.1.1.13
   5-Methyltetrahydropteroyltri-L-glutamate + Selenohomocysteine <-> Tetrahydropteroyltri-L-glutamate + Selenomethionine  (cytosol)
   Genes: gnl_Prokka_MAG1_2_398225_397356

Genes: gnl_Prokka_MAG1_2_226955_228043, gnl_Prokka_MAG1_2_398225_397356, gnl_Prokka_MAG1_2_228154_228963

Subsystem: N10-formyl-tetrahydrofolate biosynthesis